One subsystem of 1262700.0 (lanl/friendlyNets), a genome-scale metabolic model of Anaerotruncus sp. CAG:528: 12 reactions and 17 genes.
The model file names no subsystems; reactions are grouped by the subsystem or pathway that their identifiers have in BiGG, VMH, KEGG or MetaCyc, so a group may be only a fragment of its pathway.

reaction | equation | compartment | EC | gene rule | PMID
Carbon-dioxide:ammonia ligase (ADP-forming,carbamate-phosphorylating) | H2O + 2 ATP + CO2 + NH3 → Carbamoylphosphate + 2 ADP + Phosphate + 3 H+ | cytosol | 6.3.4.16, 6.3.4.16- | CDA12824.1 | -
L-Aspartic acid:oxygen oxidoreductase (deaminating) | O2 + H2O + L-Aspartate → NH3 + H2O2 + Oxaloacetate | cytosol | 1.4.3.16, 1.4.3.2 | CDA13098.1 | -
L-Aspartate:2-oxoglutarate aminotransferase | 2-Oxoglutarate + L-Aspartate ⇌ L-Glutamate + Oxaloacetate | cytosol | 2.6.1.1 | CDA12589.1 | -
L-glutamine:D-fructose-6-phosphate isomerase (deaminating) | L-Glutamine + D-fructose-6-phosphate ⇌ L-Glutamate + D-Glucosamine phosphate | cytosol | 2.6.1.16 | CDA13390.1 | -
L-Glutamate:ammonia ligase (ADP-forming) | ATP + NH3 + L-Glutamate → ADP + Phosphate + L-Glutamine + H+ | cytosol | 6.3.1.2 | CDA12961.1 | -
L-aspartate:L-glutamine amido-ligase (AMP-forming) | L-Glutamine + H2O + ATP + L-Aspartate → L-Asparagine + PPi + AMP + L-Glutamate + 2 H+ | cytosol | 6.3.5.4 | CDA13406.1 | -
L-Glutamate:NADP+ oxidoreductase (deaminating) | H2O + NADP + L-Glutamate ⇌ NADPH + NH3 + 2-Oxoglutarate + H+ | cytosol | 1.4.1.3, 1.4.1.4 | CDA12114.1 or CDA12264.1 or CDA12956.1 | -
L-Glutamate:NADP+ oxidoreductase (transaminating) | NADP + 2 L-Glutamate ⇌ NADPH + 2-Oxoglutarate + L-Glutamine + H+ | cytosol | 1.4.1.13 | CDA12956.1 | -
L-Glutamine amidohydrolase | H2O + L-Glutamine → NH3 + L-Glutamate | cytosol | 3.5.1.2, 3.5.1.38, 6.3.5.4 | CDA12239.1 or CDA12251.1 or CDA12740.1 or CDA12252.1 or CDA12238.1 | -
L-Asparagine amidohydrolase | H2O + L-Asparagine → NH3 + L-Aspartate | cytosol | 3.5.1.1, 3.5.1.38 | CDA12769.1 | -
L-Citrulline:L-aspartate ligase (AMP-forming) | Citrulline + ATP + L-Aspartate → PPi + AMP + 2 H+ + L-Argininosuccinate | cytosol | 6.3.4.5 | CDA11887.1 | -
2-(Nomega-L-arginino)succinate arginine-lyase (fumarate-forming) | L-Argininosuccinate ⇌ L-Arginine + Fumarate | cytosol | 4.3.2.1 | CDA11886.1 | -

Genes: CDA13098.1, CDA13406.1, CDA11886.1, CDA13390.1, CDA12961.1, CDA12824.1, CDA12239.1, CDA12251.1, CDA12740.1, CDA12252.1, CDA12238.1, CDA12114.1, CDA12264.1, CDA12956.1, CDA12589.1, CDA11887.1, CDA12769.1

Subsystem: Alanine, aspartate and glutamate metabolism